One subsystem of SRR9222312.asm1 (Gibbons-Lab/2021_microbiome_course_data), a genome-scale metabolic model of an organism or community that the file does not name: 5 reactions.
The model file names no subsystems; reactions are grouped by the subsystem or pathway that their identifiers have in BiGG, VMH, KEGG or MetaCyc, so a group may be only a fragment of its pathway.

reaction | equation | compartment | EC | gene rule | PMID
4 Aminobenzoate mitochondrial transport via diffusion | 4-Aminobenzoate [cytosol] ⇌ 4-Aminobenzoate [extracellular space] | several | - | - | -
Release of biotin across the basolatral membrane | Biotin [cytosol] ⇌ Biotin [extracellular space] | several | - | - | -
DH23t | 2,3-Dihydroxybenzoate [cytosol] + H+ [cytosol] → 2,3-dihydroxybenzoate [extracellular space] | several | - | - | -
IBTOLt | Isobutanol [cytosol] → Isobutanol [extracellular space] | several | - | - | -
Thiamine transprot (passive - red blood cell) | Thiamin [extracellular space] ⇌ Thiamin [cytosol] | several | - | - | -

Subsystem: Transport of unknown mechanism